One subsystem of 1841868.3 (emmamglass/ProbioticsAndWomensHealth), a genome-scale metabolic model of Provencibacterium massiliense: 35 reactions and 17 genes.
The model file names no subsystems; reactions are grouped by the subsystem or pathway that their identifiers have in BiGG, VMH, KEGG or MetaCyc, so a group may be only a fragment of its pathway.
Identifiers like esu:EUS_26580 are KEGG genes, often of other species, which seem to stand in for this genome's matching genes.

1. ACCOACr, EC 6.4.1.2
   Acetyl-CoA + ATP + H2CO3 -> Malonyl-CoA + ADP + Phosphate + H+  (cytosol)
   Genes: esu:EUS_26580 or ccel:CCDG5_1579 or ccel:CCDG5_1578 or ccel:CCDG5_1576

2. FabD, EC 2.3.1.39, 2.3.1.85, 2.3.1.86
   H+ + Malonyl-CoA + ACP <-> CoA + Malonyl-acyl-carrierprotein-  (cytosol)
   Genes: rus:RBI_I01753

3. 3-oxo-hexanoyl-[acyl-carrier protein] synthase, EC 2.3.1.179, 2.3.1.180, 2.3.1.41
   Malonyl-acyl-carrierprotein- + Butyryl-ACP <-> CO2 + 3-Oxohexanoyl-[acp] + ACP  (cytosol)
   Genes: ccel:CCDG5_1575

4. 3-Hydroxyhexanoyl-[Acyl-Carrier Protein] Reductase, EC 1.1.1.100, 2.3.1.85, 2.3.1.86
   D-3-Hydroxyhexanoyl-[acp] + NADP <-> 3-Oxohexanoyl-[acp] + NADPH  (cytosol)
   Genes: ibu:IB211_02389 or ccel:CCDG5_1574 or ccel:CCDG5_0931 or caci:CLOAM0253 or spoa:EQM13_17665 or sros:BBH56_03025 or dwd:DSCW_59060

5. 3-oxoacyl-[acyl-carrier-protein] synthase, EC 2.3.1.179, 2.3.1.180, 2.3.1.41
   Myristoyl-ACP + Malonyl-acyl-carrierprotein- <-> CO2 + 3-oxohexadecanoyl-acp + ACP  (cytosol)
   Genes: ccel:CCDG5_1575

6. (3R)-3-Hydroxypalmitoyl-[acyl-carrier-protein]:NADP+ oxidoreductase, EC 1.1.1.100, 2.3.1.85, 2.3.1.86
   R-3-hydroxypalmitoyl-acyl-carrierprotein- + NADP + 2 H+ <-> 3-oxohexadecanoyl-acp + NADPH  (cytosol)
   Genes: ibu:IB211_02389 or ccel:CCDG5_1574 or ccel:CCDG5_0931 or caci:CLOAM0253 or spoa:EQM13_17665 or sros:BBH56_03025 or dwd:DSCW_59060

7. 3-oxo-decanoyl-[acyl-carrier protein] synthase, EC 2.3.1.179, 2.3.1.180, 2.3.1.41
   Octanoyl-ACP + Malonyl-acyl-carrierprotein- <-> CO2 + 3-oxodecanoyl-acp + ACP  (cytosol)
   Genes: ccel:CCDG5_1575

8. (3R)-3-Hydroxydecanoyl-[acyl-carrier-protein]:NADP+ oxidoreductase, EC 1.1.1.100, 2.3.1.85, 2.3.1.86
   (R)-3-Hydroxydecanoyl-[acyl-carrier protein] + NADP <-> 3-oxodecanoyl-acp + NADPH + H+  (cytosol)
   Genes: ibu:IB211_02389 or ccel:CCDG5_1574 or ccel:CCDG5_0931 or caci:CLOAM0253 or spoa:EQM13_17665 or sros:BBH56_03025 or dwd:DSCW_59060

9. Beta-Ketoacyl-Acp Synthetase, EC 2.3.1.179, 2.3.1.180, 2.3.1.41
   Dodecanoyl-ACP + Malonyl-acyl-carrierprotein- <-> CO2 + 3-oxotetradecanoyl-acp + ACP  (cytosol)
   Genes: ccel:CCDG5_1575

10. 3-Oxo-Meristoyl-[Acyl-Carrier Protein] Reductase, EC 1.1.1.100, 2.3.1.85, 2.3.1.86
   HMA + NADP <-> 3-oxotetradecanoyl-acp + NADPH  (cytosol)
   Genes: ibu:IB211_02389 or ccel:CCDG5_1574 or ccel:CCDG5_0931 or caci:CLOAM0253 or spoa:EQM13_17665 or sros:BBH56_03025 or dwd:DSCW_59060

11. 3-oxo-octanoyl-[acyl-carrier protein] synthase, EC 2.3.1.179, 2.3.1.180, 2.3.1.41
   H+ + Hexanoyl-ACP + Malonyl-acyl-carrierprotein- <-> CO2 + 3-oxooctanoyl-acp + ACP  (cytosol)
   Genes: ccel:CCDG5_1575

12. (3R)-3-Hydroxyoctanoyl-[acyl-carrier-protein]:NADP+ oxidoreductase, EC 1.1.1.100, 2.3.1.85, 2.3.1.86
   (R)-3-Hydroxyoctanoyl-[acyl-carrier protein] + NADP <-> 3-oxooctanoyl-acp + NADPH + H+  (cytosol)
   Genes: ibu:IB211_02389 or ccel:CCDG5_1574 or ccel:CCDG5_0931 or caci:CLOAM0253 or spoa:EQM13_17665 or sros:BBH56_03025 or dwd:DSCW_59060

13. Acetoacetyl-[Acyl-Carrier Protein] Synthase, EC 2.3.1.179, 2.3.1.180, 2.3.1.41
   Acetyl-ACP + Malonyl-acyl-carrierprotein- <-> CO2 + Acetoacetyl-ACP + ACP  (cytosol)
   Genes: ccel:CCDG5_1575

14. (3R)-3-Hydroxybutanoyl-[acyl-carrier protein]:NADP+ oxidoreductase, EC 1.1.1.100, 2.3.1.85, 2.3.1.86
   (R)-3-Hydroxybutanoyl-[acyl-carrier protein] + NADP <-> Acetoacetyl-ACP + NADPH  (cytosol)
   Genes: ibu:IB211_02389 or ccel:CCDG5_1574 or ccel:CCDG5_0931 or caci:CLOAM0253 or spoa:EQM13_17665 or sros:BBH56_03025 or dwd:DSCW_59060

15. 3-oxo-dodecanoyl-[acyl-carrier protein] synthase, EC 2.3.1.179, 2.3.1.180, 2.3.1.41
   Decanoyl-ACP + Malonyl-acyl-carrierprotein- <-> CO2 + 3-oxododecanoyl-acp + ACP  (cytosol)
   Genes: ccel:CCDG5_1575

16. 3-Oxo-Dodecanoyl-[Acyl-Carrier Protein] Reductase, EC 1.1.1.100, 2.3.1.85, 2.3.1.86
   D-3-Hydroxydodecanoyl-[acp] + NADP <-> 3-oxododecanoyl-acp + NADPH  (cytosol)
   Genes: ibu:IB211_02389 or ccel:CCDG5_1574 or ccel:CCDG5_0931 or caci:CLOAM0253 or spoa:EQM13_17665 or sros:BBH56_03025 or dwd:DSCW_59060

17. 3-Oxoacyl-[Acyl-Carrier-Protein] Synthase Homolog, EC 2.3.1.-, 2.3.1.179, 2.3.1.41
   H+ + hexadecanoyl-acp + Malonyl-acyl-carrierprotein- <-> 3-Oxostearoyl-[acp] + CO2 + ACP  (cytosol)
   Genes: ccel:CCDG5_1575

18. Fatty-Acyl-Acp Hydrolase (N-C8:0), EC 3.1.2.-, 3.1.2.14
   H2O + Octanoyl-ACP <-> octanoate + H+ + ACP  (cytosol)
   Genes: ccel:CCDG5_2079

19. Fatty-Acyl-Acp Hydrolase (N-C10:0), EC 3.1.2.-, 3.1.2.14
   H2O + Decanoyl-ACP <-> Decanoate + H+ + ACP  (cytosol)
   Genes: ccel:CCDG5_2079

20. 3.1.2.21-RXN, EC 3.1.2.14
   H2O + Dodecanoyl-ACP <-> ddca + H+ + ACP  (cytosol)
   Genes: ccel:CCDG5_2079

21. Acyl-Coenzyme A Ligase, EC 6.2.1.3
   Palmitate + ATP + CoA -> Palmitoyl-CoA + PPi + AMP + H+  (cytosol)
   Genes: bgm:CAL15_20670

22. Fatty-Acid Synthase, EC 2.3.1.85, 2.3.1.86, 4.2.1.58
   (R)-3-Hydroxyoctanoyl-[acyl-carrier protein] <-> (2E)-Octenoyl-[acp] + H2O  (cytosol)
   Genes: ccel:CCDG5_1577

23. Trans Oct-2-Enoyl-[Acp] Reductase, EC 1.3.1.9, 2.3.1.86
   Octanoyl-ACP + NAD <-> NADH + H+ + (2E)-Octenoyl-[acp]  (cytosol)
   Genes: cmiu:B1H56_11615

24. Fatty-Acid Synthase, EC 2.3.1.85, 2.3.1.86, 4.2.1.58
   D-3-Hydroxyhexanoyl-[acp] <-> (2E)-Hexenoyl-[acp] + H2O  (cytosol)
   Genes: ccel:CCDG5_1577

25. Trans Hex-2-Enoyl-[Acp]-Reductase, EC 1.3.1.9, 2.3.1.86
   Hexanoyl-ACP + NAD <-> NADH + H+ + (2E)-Hexenoyl-[acp]  (cytosol)
   Genes: cmiu:B1H56_11615

26. Fatty-Acid Synthase, EC 2.3.1.85, 2.3.1.86, 4.2.1.58
   (R)-3-Hydroxydecanoyl-[acyl-carrier protein] <-> (2E)-Decenoyl-[acp] + H2O + H+  (cytosol)
   Genes: ccel:CCDG5_1577

27. 2enoyl-acp reductase (c10:0), EC 1.3.1.9, 2.3.1.86
   Decanoyl-ACP + NAD <-> NADH + 2 H+ + (2E)-Decenoyl-[acp]  (cytosol)
   Genes: cmiu:B1H56_11615

28. Crotonoyl-[Acyl-Carrier-Protein] Hydratase, EC 4.2.1.58
   (R)-3-Hydroxybutanoyl-[acyl-carrier protein] <-> But-2-enoyl-[acyl-carrier protein] + H2O  (cytosol)
   Genes: ccel:CCDG5_1577

29. 2enoyl-acp reductase (c4:0), EC 1.3.1.9, 2.3.1.86
   Butyryl-ACP + NAD <-> NADH + 2 H+ + But-2-enoyl-[acyl-carrier protein]  (cytosol)
   Genes: cmiu:B1H56_11615

30. Fatty-Acid Synthase, EC 2.3.1.85, 2.3.1.86, 4.2.1.58
   D-3-Hydroxydodecanoyl-[acp] <-> (2E)-Dodecenoyl-[acp] + H2O  (cytosol)
   Genes: ccel:CCDG5_1577

31. Trans Dodec-2-Enoyl-[Acp] Reductase, EC 1.3.1.9, 2.3.1.86
   Dodecanoyl-ACP + NAD <-> NADH + 2 H+ + (2E)-Dodecenoyl-[acp]  (cytosol)
   Genes: cmiu:B1H56_11615

32. Fatty-Acid Synthase, EC 2.3.1.85, 2.3.1.86, 4.2.1.59
   HMA <-> (2E)-Tetradecenoyl-[acp] + H2O  (cytosol)
   Genes: ccel:CCDG5_1577

33. C-acyltransferase(decarboxylating, oxoacyl- and enoyl-reducing), EC 1.3.1.9, 2.3.1.86
   NAD + Myristoyl-ACP <-> NADH + 2 H+ + (2E)-Tetradecenoyl-[acp]  (cytosol)
   Genes: cmiu:B1H56_11615

34. Fatty-Acid Synthase, EC 2.3.1.85, 2.3.1.86, 4.2.1.61
   2 H+ + R-3-hydroxypalmitoyl-acyl-carrierprotein- <-> (2E)-Hexadecenoyl-[acp] + H2O  (cytosol)
   Genes: ccel:CCDG5_1577

35. 2enoyl-acp reductase (c16:0), EC 1.3.1.9, 2.3.1.86
   hexadecanoyl-acp + NAD <-> NADH + H+ + (2E)-Hexadecenoyl-[acp]  (cytosol)
   Genes: cmiu:B1H56_11615

Genes: esu:EUS_26580, ccel:CCDG5_1579, ccel:CCDG5_1578, ccel:CCDG5_1576, ibu:IB211_02389, ccel:CCDG5_1574, ccel:CCDG5_0931, caci:CLOAM0253, spoa:EQM13_17665, sros:BBH56_03025, dwd:DSCW_59060, bgm:CAL15_20670, ccel:CCDG5_1577, cmiu:B1H56_11615, ccel:CCDG5_1575, rus:RBI_I01753, ccel:CCDG5_2079

Subsystem: Fatty acid biosynthesis